A KEGG organism pathway
Organism: Echinicola vietnamensis (Prokaryotes > Bacteria > Bacteroidota > Echinicola) (part 2 of 2)
Projected from a reference pathway through KEGG orthologs, so not all of it need apply to this organism.

Further reactions:
Pyruvate <=> Acetyl-CoA. Pyruvate + CoA + NAD+ <=> Acetyl-CoA + CO2 + NADH + H+ (R00209, EC 1.2.1.104). Catalysed by pyruvate dehydrogenase E1 component subunit alpha: Echvi_1221; pyruvate dehydrogenase E1 component subunit beta: Echvi_3823; dihydrolipoyl dehydrogenase: Echvi_0770, Echvi_4609; pyruvate dehydrogenase E2 component (dihydrolipoyllysine-residue acetyltransferase): Echvi_3886.
Succinate semialdehyde <=> Succinate. Succinate semialdehyde + NAD+ + H2O <=> Succinate + NADH + H+ (R00713, EC 1.2.1.16). Catalysed by succinate-semialdehyde dehydrogenase / glutarate-semialdehyde dehydrogenase: Echvi_3822.
Succinate semialdehyde <=> Succinate. Succinate semialdehyde + NADP+ + H2O <=> Succinate + NADPH + H+ (R00714, EC 1.2.1.16, 1.2.1.79). Catalysed by succinate-semialdehyde dehydrogenase / glutarate-semialdehyde dehydrogenase: Echvi_3822.
(S)-3-Hydroxybutanoyl-CoA <=> Acetoacetyl-CoA. (S)-3-Hydroxybutanoyl-CoA + NADP+ <=> Acetoacetyl-CoA + NADPH + H+ (R01976, EC 1.1.1.157). Catalysed by 3-hydroxybutyryl-CoA dehydrogenase: Echvi_3304.
L-Glutamate <=> L-Glutamine. 2 L-Glutamate + NADP+ <=> L-Glutamine + 2-Oxoglutarate + NADPH + H+ (R00114, EC 1.4.1.13). Catalysed by glutamate synthase (NADPH) large chain: Echvi_1244; glutamate synthase (NADPH) small chain: Echvi_1243.
L-Glutamate <=> 2-Oxoglutarate. L-Glutamate + NAD+ + H2O <=> 2-Oxoglutarate + Ammonia + NADH + H+ (R00243, EC 1.4.1.3). Catalysed by glutamate dehydrogenase (NAD(P)+): Echvi_1535.
2-Oxoglutarate <=> Succinyl-CoA. 2-Oxoglutarate + CoA + NAD+ <=> Succinyl-CoA + CO2 + NADH + H+ (R08549, EC 1.2.1.105). Catalysed by 2-oxoglutarate dehydrogenase E1 component: Echvi_0773; dihydrolipoyl dehydrogenase: Echvi_0770, Echvi_4609; 2-oxoglutarate dehydrogenase E2 component (dihydrolipoamide succinyltransferase): Echvi_0772, Echvi_2446.
L-Glutamate <=> L-Glutamyl-tRNA(Glu). tRNA(Glu) + L-Glutamate + ATP <=> L-Glutamyl-tRNA(Glu) + Diphosphate + AMP (R05578, EC 6.1.1.17). Catalysed by glutamyl-tRNA synthetase: Echvi_1296.
L-Glutamyl-tRNA(Glu) <=> (S)-4-Amino-5-oxopentanoate. L-Glutamyl-tRNA(Glu) + NADPH + H+ <=> (S)-4-Amino-5-oxopentanoate + tRNA(Glu) + NADP+ (R04109, EC 1.2.1.70). Catalysed by glutamyl-tRNA reductase: Echvi_0132, Echvi_2461.
(S)-4-Amino-5-oxopentanoate <=> 5-Aminolevulinate. 5-Aminolevulinate <=> (S)-4-Amino-5-oxopentanoate (R02272, EC 5.4.3.8). Catalysed by glutamate-1-semialdehyde 2,1-aminomutase: Echvi_0150.
5-Aminolevulinate <=> Porphobilinogen. 2 5-Aminolevulinate <=> Porphobilinogen + 2 H2O (R00036, EC 4.2.1.24). Catalysed by porphobilinogen synthase: Echvi_0578.
Porphobilinogen <=> Hydroxymethylbilane. 4 Porphobilinogen + H2O <=> Hydroxymethylbilane + 4 Ammonia (R00084, EC 2.5.1.61). Catalysed by hydroxymethylbilane synthase: Echvi_1744.
Hydroxymethylbilane <=> Uroporphyrinogen III. Hydroxymethylbilane <=> Uroporphyrinogen III + H2O (R03165, EC 4.2.1.75). Catalysed by uroporphyrinogen-III synthase: Echvi_0625.
Uroporphyrinogen III <=> Precorrin 2. 2 S-Adenosyl-L-methionine + Uroporphyrinogen III <=> 2 S-Adenosyl-L-homocysteine + Precorrin 2 (R03194, EC 2.1.1.107). Catalysed by uroporphyrin-III C-methyltransferase: Echvi_0980, Echvi_1902.
3-Phospho-D-glycerate <=> 3-Phosphonooxypyruvate. 3-Phospho-D-glycerate + NAD+ <=> 3-Phosphonooxypyruvate + NADH + H+ (R01513, EC 1.1.1.95). Catalysed by D-3-phosphoglycerate dehydrogenase / 2-oxoglutarate reductase: Echvi_0181, Echvi_2777.
Glycerone phosphate <=> Methylglyoxal. Glycerone phosphate <=> Methylglyoxal + Orthophosphate (R01016, EC 4.2.3.3). Catalysed by methylglyoxal synthase: Echvi_2381.
D-Ribose 5-phosphate <=> 5-Phospho-alpha-D-ribose 1-diphosphate. ATP + D-Ribose 5-phosphate <=> AMP + 5-Phospho-alpha-D-ribose 1-diphosphate (R01049, EC 2.7.6.1). Catalysed by ribose-phosphate pyrophosphokinase: Echvi_3167, Echvi_4597.
L-Serine <=> O-Acetyl-L-serine. L-Serine + Acetyl-CoA <=> O-Acetyl-L-serine + CoA (R00586, EC 2.3.1.30). Catalysed by serine O-acetyltransferase: Echvi_0221, Echvi_2044, Echvi_2964.
L-Serine <=> 5,10-Methylenetetrahydromethanopterin. L-Serine + 5,6,7,8-Tetrahydromethanopterin <=> 5,10-Methylenetetrahydromethanopterin + Glycine + H2O (R09099, EC 2.1.2.1). Catalysed by glycine hydroxymethyltransferase: Echvi_1188.
2-Phospho-D-glycerate <=> 3-Phospho-D-glycerate (R01518, EC 5.4.2.12). Catalysed by 2,3-bisphosphoglycerate-independent phosphoglycerate mutase: Echvi_0844.
alpha-D-Glucose 6-phosphate <=> beta-D-Fructose 6-phosphate (R02740, EC 5.3.1.9). Catalysed by glucose-6-phosphate isomerase: Echvi_4036.
Homogentisate <=> 4-Maleylacetoacetate. Homogentisate + Oxygen <=> 4-Maleylacetoacetate (R02519, EC 1.13.11.5). Catalysed by homogentisate 1,2-dioxygenase: Echvi_1105.
L-Aspartate 4-semialdehyde <=> (2S,4S)-4-Hydroxy-2,3,4,5-tetrahydrodipicolinate. L-Aspartate 4-semialdehyde + Pyruvate <=> (2S,4S)-4-Hydroxy-2,3,4,5-tetrahydrodipicolinate + H2O (R10147, EC 4.3.3.7). Catalysed by 4-hydroxy-tetrahydrodipicolinate synthase: Echvi_0926, Echvi_3959.
3-Hydroxypimeloyl-CoA <=> 3-Oxopimeloyl-CoA. 3-Hydroxypimeloyl-CoA + NAD+ <=> 3-Oxopimeloyl-CoA + NADH + H+ (R05305, EC 1.1.1.35). Catalysed by 3-hydroxyacyl-CoA dehydrogenase: Echvi_1069.
3-Oxopimeloyl-CoA <=> Glutaryl-CoA. 3-Oxopimeloyl-CoA + CoA <=> Glutaryl-CoA + Acetyl-CoA (R05586, EC 2.3.1.16). Catalysed by acetyl-CoA acyltransferase: Echvi_1071.
Ammonia <=> L-Glutamine. ATP + L-Glutamate + Ammonia <=> ADP + Orthophosphate + L-Glutamine (R00253, EC 6.3.1.2). Catalysed by glutamine synthetase: Echvi_2357.
3'-Phosphoadenylyl sulfate <=> Adenylyl sulfate. 3'-Phosphoadenylyl sulfate + H2O <=> Adenylyl sulfate + Orthophosphate (R00508, EC 3.1.3.7). Catalysed by 3'(2'), 5'-bisphosphate nucleotidase: Echvi_4407; bifunctional oligoribonuclease and PAP phosphatase NrnA: Echvi_0994.
O-Succinyl-L-homoserine + Hydrogen sulfide <=> L-Homocysteine + Succinate (R01288, EC 2.5.1.48, 2.5.1.-). Catalysed by cystathionine gamma-synthase: Echvi_1734; O-succinylhomoserine sulfhydrylase: Echvi_2283.
Thiosulfate <=> Sulfite. Thiosulfate + Cyanide ion <=> Sulfite + Thiocyanate (R01931, EC 2.8.1.1). Catalysed by thiosulfate/3-mercaptopyruvate sulfurtransferase: Echvi_3538.
UDP-glucose <=> UDP-glucuronate. UDP-glucose + H2O + 2 NAD+ <=> UDP-glucuronate + 2 NADH + 2 H+ (R00286, EC 1.1.1.22). Catalysed by UDPglucose 6-dehydrogenase: Echvi_3786, Echvi_4404, Echvi_4410.
(R)-Lactate <=> Pyruvate. (R)-Lactate + NAD+ <=> Pyruvate + NADH + H+ (R00704, EC 1.1.1.28). Catalysed by D-lactate dehydrogenase: Echvi_3161, Echvi_3936.
Ethanol <=> Acetaldehyde. Ethanol + NADP+ <=> Acetaldehyde + NADPH + H+ (R00746, EC 1.1.1.2). Catalysed by alcohol dehydrogenase (NADP+): Echvi_3562.
Ethanol <=> Acetaldehyde. Ethanol + NAD+ <=> Acetaldehyde + NADH + H+ (R00754, EC 1.1.1.1). Catalysed by alcohol dehydrogenase, propanol-preferring: Echvi_3219.
D-Fructose 1-phosphate <=> Glycerone phosphate. D-Fructose 1-phosphate <=> Glycerone phosphate + D-Glyceraldehyde (R02568, EC 4.1.2.13). Catalysed by fructose-bisphosphate aldolase, class II: Echvi_2849; fructose-bisphosphate aldolase, class I: Echvi_3158.
D-Glucose 1-phosphate <=> alpha-D-Glucose. D-Glucose 1-phosphate + H2O <=> alpha-D-Glucose + Orthophosphate (R00947, EC 3.1.3.10). Catalysed by glucose-1-phosphatase: Echvi_2640.
alpha-D-Glucose <=> beta-D-Glucose (R01602, EC 5.1.3.3). Catalysed by aldose 1-epimerase: Echvi_0502, Echvi_0697.
D-Glucono-1,5-lactone <=> D-Gluconic acid. D-Glucono-1,5-lactone + H2O <=> D-Gluconic acid (R01519, EC 3.1.1.17). Catalysed by gluconolactonase: Echvi_0323, Echvi_3767.
beta-D-Glucose <=> beta-D-Glucose 6-phosphate. ATP + beta-D-Glucose <=> ADP + beta-D-Glucose 6-phosphate (R01600, EC 2.7.1.2). Catalysed by glucokinase: Echvi_3311, Echvi_3420, Echvi_3894.
beta-D-Glucose <=> beta-D-Glucose 6-phosphate. Polyphosphate + beta-D-Glucose <=> Polyphosphate + beta-D-Glucose 6-phosphate (R02187, EC 2.7.1.63). Catalysed by polyphosphate glucokinase: Echvi_1909.
alpha-D-Glucose <=> alpha-D-Glucose 6-phosphate. ATP + alpha-D-Glucose <=> ADP + alpha-D-Glucose 6-phosphate (R01786, EC 2.7.1.2). Catalysed by glucokinase: Echvi_3311, Echvi_3420, Echvi_3894.
alpha-D-Glucose <=> alpha-D-Glucose 6-phosphate. Polyphosphate + alpha-D-Glucose <=> Polyphosphate + alpha-D-Glucose 6-phosphate (R02189, EC 2.7.1.63). Catalysed by polyphosphate glucokinase: Echvi_1909.
D-Glucose 1-phosphate <=> alpha-D-Glucose 6-phosphate (R00959, EC 5.4.2.2). Catalysed by phosphoglucomutase: Echvi_2982.
myo-Inositol <=> 2,4,6/3,5-Pentahydroxycyclohexanone. myo-Inositol + NAD+ <=> 2,4,6/3,5-Pentahydroxycyclohexanone + NADH + H+ (R01183, EC 1.1.1.18). Catalysed by myo-inositol 2-dehydrogenase / D-chiro-inositol 1-dehydrogenase: Echvi_3635.
Benzoyl phosphate <=> Benzoate. Benzoyl phosphate + H2O <=> Benzoate + Orthophosphate (R01421, EC 3.6.1.7). Catalysed by acylphosphatase: Echvi_1607.
D-Glucuronate <=> D-Fructuronate (R01482, EC 5.3.1.12). Catalysed by glucuronate isomerase: Echvi_3072, Echvi_3102.
Pyridoxamine <=> Pyridoxal. Pyridoxamine + H2O + Oxygen <=> Pyridoxal + Ammonia + Hydrogen peroxide (R01710, EC 1.4.3.5). Catalysed by pyridoxamine 5'-phosphate oxidase: Echvi_3441.
Pyridoxine <=> Pyridoxal. Pyridoxine + Oxygen <=> Pyridoxal + Hydrogen peroxide (R01711, EC 1.4.3.5). Catalysed by pyridoxamine 5'-phosphate oxidase: Echvi_3441.
L-Homoserine <=> O-Phospho-L-homoserine. ATP + L-Homoserine <=> ADP + O-Phospho-L-homoserine (R01771, EC 2.7.1.39). Catalysed by homoserine kinase: Echvi_2001.
O-Phospho-L-homoserine <=> L-Threonine. O-Phospho-L-homoserine + H2O <=> L-Threonine + Orthophosphate (R01466, EC 4.2.3.1). Catalysed by threonine synthase: Echvi_2002.
L-Threonine <=> Glycine. L-Threonine <=> Glycine + Acetaldehyde (R00751, EC 4.1.2.48). Catalysed by threonine aldolase: Echvi_4604.
L-Homoserine <=> L-Aspartate 4-semialdehyde. L-Homoserine + NAD+ <=> L-Aspartate 4-semialdehyde + NADH + H+ (R01773, EC 1.1.1.3). Catalysed by homoserine dehydrogenase: Echvi_3284; bifunctional aspartokinase / homoserine dehydrogenase 1: Echvi_2000.
L-Homoserine <=> L-Aspartate 4-semialdehyde. L-Homoserine + NADP+ <=> L-Aspartate 4-semialdehyde + NADPH + H+ (R01775, EC 1.1.1.3). Catalysed by homoserine dehydrogenase: Echvi_3284; bifunctional aspartokinase / homoserine dehydrogenase 1: Echvi_2000.
L-Homoserine <=> O-Succinyl-L-homoserine. Succinyl-CoA + L-Homoserine <=> CoA + O-Succinyl-L-homoserine (R01777, EC 2.3.1.46). Catalysed by homoserine O-acetyltransferase/O-succinyltransferase: Echvi_3285.
Pectin <=> Pectate. Pectin + n H2O <=> n Methanol + Pectate (R02362, EC 3.1.1.11). Catalysed by pectinesterase: Echvi_3077, Echvi_3082, Echvi_3087.
Pectate <=> 4-(4-Deoxy-alpha-D-gluc-4-enuronosyl)-D-galacturonate. Pectate <=> 4-(4-Deoxy-alpha-D-gluc-4-enuronosyl)-D-galacturonate + Pectate (R02361, EC 4.2.2.2). Catalysed by pectate lyase: Echvi_2701.
4-(4-Deoxy-alpha-D-gluc-4-enuronosyl)-D-galacturonate <=> 5-Dehydro-4-deoxy-D-glucuronate. 4-(4-Deoxy-alpha-D-gluc-4-enuronosyl)-D-galacturonate <=> 2 5-Dehydro-4-deoxy-D-glucuronate (R04382, EC 4.2.2.6). Catalysed by oligogalacturonide lyase: Echvi_2613.
L-Rhamnose <=> L-Rhamnulose (R02437, EC 5.3.1.14). Catalysed by L-rhamnose isomerase / sugar isomerase: Echvi_1573.
2,4-Diketo-3-deoxy-L-fuconate <=> (S)-Lactate. 2,4-Diketo-3-deoxy-L-fuconate + H2O <=> (S)-Lactate + Pyruvate (R10691, EC 3.7.1.26). Catalysed by 2,4-didehydro-3-deoxy-L-rhamnonate hydrolase: Echvi_2939.
epsilon-Caprolactone <=> 6-Hydroxyhexanoic acid. epsilon-Caprolactone + H2O <=> 6-Hydroxyhexanoic acid (R03751, EC 3.1.1.17). Catalysed by gluconolactonase: Echvi_0323, Echvi_3767.
6-Hydroxyhexanoic acid <=> Adipate semialdehyde. 6-Hydroxyhexanoic acid + NADP+ <=> Adipate semialdehyde + NADPH + H+ (R05231, EC 1.1.1.2). Catalysed by alcohol dehydrogenase (NADP+): Echvi_3562.
LL-2,6-Diaminoheptanedioate <=> meso-2,6-Diaminoheptanedioate (R02735, EC 5.1.1.7). Catalysed by diaminopimelate epimerase: Echvi_1430.
meso-2,6-Diaminoheptanedioate <=> L-Lysine. meso-2,6-Diaminoheptanedioate <=> L-Lysine + CO2 (R00451, EC 4.1.1.20). Catalysed by diaminopimelate decarboxylase: Echvi_1295.
L-Fucose <=> L-Fuculose (R03163, EC 5.3.1.25, 5.3.1.3). Catalysed by L-fucose/D-arabinose isomerase: Echvi_1274.
2-Carboxy-2,5-dihydro-5-oxofuran-2-acetate <=> 2-Oxo-2,3-dihydrofuran-5-acetate. 2-Carboxy-2,5-dihydro-5-oxofuran-2-acetate <=> 2-Oxo-2,3-dihydrofuran-5-acetate + CO2 (R03470, EC 4.1.1.44). Catalysed by 4-carboxymuconolactone decarboxylase: Echvi_4176.
D-Allose 6-phosphate <=> D-Allulose 6-phosphate (R09030, EC 5.3.1.6). Catalysed by ribose 5-phosphate isomerase B: Echvi_1186, Echvi_2860.
3-Hydroxy-3-(4-methylpent-3-en-1-yl)glutaryl-CoA <=> 7-Methyl-3-oxo-6-octenoyl-CoA. 3-Hydroxy-3-(4-methylpent-3-en-1-yl)glutaryl-CoA <=> 7-Methyl-3-oxo-6-octenoyl-CoA + Acetate (R08090, EC 4.1.3.4). Catalysed by hydroxymethylglutaryl-CoA lyase: Echvi_3855.
7-Methyl-3-oxo-6-octenoyl-CoA <=> 5-Methylhex-4-enoyl-CoA + Acetyl-CoA. 7-Methyl-3-oxo-6-octenoyl-CoA + CoA <=> 5-Methylhex-4-enoyl-CoA + Acetyl-CoA (R08091, EC 2.3.1.16). Catalysed by acetyl-CoA acyltransferase: Echvi_1071.
5-Methyl-3-oxo-4-hexenoyl-CoA <=> 3-Methylcrotonyl-CoA. 5-Methyl-3-oxo-4-hexenoyl-CoA + CoA <=> 3-Methylcrotonyl-CoA + Acetyl-CoA (R08095, EC 2.3.1.16). Catalysed by acetyl-CoA acyltransferase: Echvi_1071.
O-Phospho-L-serine <=> 3-Phosphonooxypyruvate. O-Phospho-L-serine + 2-Oxoglutarate <=> 3-Phosphonooxypyruvate + L-Glutamate (R04173, EC 2.6.1.52). Catalysed by phosphoserine aminotransferase: Echvi_1811.
2,3,4,5-Tetrahydrodipicolinate <=> (2S,4S)-4-Hydroxy-2,3,4,5-tetrahydrodipicolinate. 2,3,4,5-Tetrahydrodipicolinate + NAD+ + H2O <=> (2S,4S)-4-Hydroxy-2,3,4,5-tetrahydrodipicolinate + NADH + H+ (R04198, EC 1.17.1.8). Catalysed by 4-hydroxy-tetrahydrodipicolinate reductase: Echvi_2395.
2,3,4,5-Tetrahydrodipicolinate <=> (2S,4S)-4-Hydroxy-2,3,4,5-tetrahydrodipicolinate. 2,3,4,5-Tetrahydrodipicolinate + NADP+ + H2O <=> (2S,4S)-4-Hydroxy-2,3,4,5-tetrahydrodipicolinate + NADPH + H+ (R04199, EC 1.17.1.8). Catalysed by 4-hydroxy-tetrahydrodipicolinate reductase: Echvi_2395.
Protoanemonin <=> cis-Acetylacrylate. Protoanemonin + H2O <=> cis-Acetylacrylate (R05510, EC 3.1.1.45). Catalysed by carboxymethylenebutenolidase: Echvi_1640.
2,3,4,5-Tetrahydrodipicolinate <=> N-Succinyl-2-L-amino-6-oxoheptanedioate. Succinyl-CoA + 2,3,4,5-Tetrahydrodipicolinate + H2O <=> CoA + N-Succinyl-2-L-amino-6-oxoheptanedioate (R04365, EC 2.3.1.117). Catalysed by 2,3,4,5-tetrahydropyridine-2,6-dicarboxylate N-succinyltransferase: Echvi_3551.
N-Succinyl-LL-2,6-diaminoheptanedioate <=> N-Succinyl-2-L-amino-6-oxoheptanedioate. N-Succinyl-LL-2,6-diaminoheptanedioate + 2-Oxoglutarate <=> N-Succinyl-2-L-amino-6-oxoheptanedioate + L-Glutamate (R04475, EC 2.6.1.17). Catalysed by acetylornithine/N-succinyldiaminopimelate aminotransferase: Echvi_3848.
cis-4-Carboxymethylenebut-2-en-4-olide <=> 2-Maleylacetate. cis-4-Carboxymethylenebut-2-en-4-olide + H2O <=> 2-Maleylacetate (R03893, EC 3.1.1.45). Catalysed by carboxymethylenebutenolidase: Echvi_1640.
Chloroacetaldehyde <=> Chloroacetic acid. Chloroacetaldehyde + NAD+ + H2O <=> Chloroacetic acid + NADH + H+ (R05286, EC 1.2.1.3). Catalysed by aldehyde dehydrogenase (NAD+): Echvi_1497.
trans-3-Chloro-2-propene-1-ol <=> trans-3-Chloroallyl aldehyde. trans-3-Chloro-2-propene-1-ol + NAD+ <=> trans-3-Chloroallyl aldehyde + NADH + H+ (R05233, EC 1.1.1.1). Catalysed by alcohol dehydrogenase, propanol-preferring: Echvi_3219.
trans-3-Chloroallyl aldehyde <=> trans-3-Chloroacrylic acid. trans-3-Chloroallyl aldehyde + H2O <=> trans-3-Chloroacrylic acid + 2 H+ (R05237, EC 1.2.1.3). Catalysed by aldehyde dehydrogenase (NAD+): Echvi_1497.
cis-3-Chloro-2-propene-1-ol <=> cis-3-Chloroallyl aldehyde. cis-3-Chloro-2-propene-1-ol + NAD+ <=> cis-3-Chloroallyl aldehyde + NADH + H+ (R05234, EC 1.1.1.1). Catalysed by alcohol dehydrogenase, propanol-preferring: Echvi_3219.
cis-3-Chloroallyl aldehyde <=> cis-3-Chloroacrylic acid. cis-3-Chloroallyl aldehyde + H2O <=> cis-3-Chloroacrylic acid + 2 H+ (R05238, EC 1.2.1.3). Catalysed by aldehyde dehydrogenase (NAD+): Echvi_1497.
Benzoylacetyl-CoA <=> Benzoyl-CoA. Benzoylacetyl-CoA + CoA <=> Benzoyl-CoA + Acetyl-CoA (R05506, EC 2.3.1.16). Catalysed by acetyl-CoA acyltransferase: Echvi_1071.
cis-2-Chloro-4-carboxymethylenebut-2-en-1,4-olide <=> 2-Chloromaleylacetate. cis-2-Chloro-4-carboxymethylenebut-2-en-1,4-olide + H2O <=> 2-Chloromaleylacetate (R05511, EC 3.1.1.45). Catalysed by carboxymethylenebutenolidase: Echvi_1640.
trans-4-Carboxymethylenebut-2-en-4-olide <=> 2-Maleylacetate. trans-4-Carboxymethylenebut-2-en-4-olide + H2O <=> 2-Maleylacetate (R06838, EC 3.1.1.45). Catalysed by carboxymethylenebutenolidase: Echvi_1640.
D-Mannonate <=> 2-Dehydro-3-deoxy-D-gluconate. D-Mannonate <=> 2-Dehydro-3-deoxy-D-gluconate + H2O (R05606, EC 4.2.1.8). Catalysed by mannonate dehydratase: Echvi_1869, Echvi_3100.
2,5-Dichloro-carboxymethylenebut-2-en-4-olide <=> 2,5-Dichloro-4-oxohex-2-enedioate. 2,5-Dichloro-carboxymethylenebut-2-en-4-olide + H2O <=> 2,5-Dichloro-4-oxohex-2-enedioate (R06835, EC 3.1.1.45). Catalysed by carboxymethylenebutenolidase: Echvi_1640.
1-Hydroxymethylnaphthalene <=> 1-Naphthaldehyde. 1-Hydroxymethylnaphthalene + NAD+ <=> 1-Naphthaldehyde + NADH + H+ (R06917, EC 1.1.1.1). Catalysed by alcohol dehydrogenase, propanol-preferring: Echvi_3219.
(2-Naphthyl)methanol <=> 2-Naphthaldehyde. (2-Naphthyl)methanol + NAD+ <=> 2-Naphthaldehyde + NADH + H+ (R06927, EC 1.1.1.1). Catalysed by alcohol dehydrogenase, propanol-preferring: Echvi_3219.
5-Fluoromuconolactone <=> 2-Maleylacetate. 5-Fluoromuconolactone + H2O <=> 2-Maleylacetate + Hydrofluoric acid (R08120, EC 3.1.1.45). Catalysed by carboxymethylenebutenolidase: Echvi_1640.
4-Fluoromuconolactone <=> 2-Maleylacetate. 4-Fluoromuconolactone + H2O <=> 2-Maleylacetate + Hydrofluoric acid (R08121, EC 3.1.1.45). Catalysed by carboxymethylenebutenolidase: Echvi_1640.
L-Fucose <=> L-Fucono-1,5-lactone. L-Fucose + NAD+ <=> L-Fucono-1,5-lactone + NADH + H+ (R08926, EC 1.1.1.122). Catalysed by D-threo-aldose 1-dehydrogenase: Echvi_0509.
L-Fucono-1,5-lactone <=> L-Fuconate. L-Fucono-1,5-lactone + H2O <=> L-Fuconate (R10689, EC 3.1.1.120). Catalysed by L-fucono-1,5-lactonase: Echvi_1688, Echvi_2938.
L-Fuconate <=> 2-Dehydro-3-deoxy-L-fuconate. L-Fuconate <=> 2-Dehydro-3-deoxy-L-fuconate + H2O (R03688, EC 4.2.1.68). Catalysed by L-fuconate dehydratase: Echvi_2941.
2,3,5-Trichlorodienelactone <=> 2,3,5-Trichloromaleylacetate. 2,3,5-Trichlorodienelactone + H2O <=> 2,3,5-Trichloromaleylacetate (R09136, EC 3.1.1.45). Catalysed by carboxymethylenebutenolidase: Echvi_1640.
3-Chloro-2-methyldienelactone <=> 3-Chloro-2-methylmaleylacetate. 3-Chloro-2-methyldienelactone + H2O <=> 3-Chloro-2-methylmaleylacetate (R09220, EC 3.1.1.45). Catalysed by carboxymethylenebutenolidase: Echvi_1640.
2-Chloro-5-methyl-cis-dienelactone <=> 2-Chloro-5-methylmaleylacetate. 2-Chloro-5-methyl-cis-dienelactone + H2O <=> 2-Chloro-5-methylmaleylacetate (R09222, EC 3.1.1.45). Catalysed by carboxymethylenebutenolidase: Echvi_1640.
1D-chiro-Inositol <=> 1-Keto-D-chiro-inositol. 1D-chiro-Inositol + NAD+ <=> 1-Keto-D-chiro-inositol + NADH + H+ (R09951, EC 1.1.1.369). Catalysed by myo-inositol 2-dehydrogenase / D-chiro-inositol 1-dehydrogenase: Echvi_3635.
2-Aminoethylphosphonate <=> Phosphonoacetaldehyde. 2-Aminoethylphosphonate + Oxygen + H2O <=> Phosphonoacetaldehyde + Ammonia + Hydrogen peroxide (R13389, EC 1.5.3.27). Catalysed by 2-(methylaminoethyl)phosphonate oxidase: Echvi_4559.
3,24-Dioxocholest-4-en-26-oyl-CoA <=> 3-Oxochol-4-en-24-oyl-CoA. 3,24-Dioxocholest-4-en-26-oyl-CoA + CoA <=> 3-Oxochol-4-en-24-oyl-CoA + Propanoyl-CoA (R13467, EC 2.3.1.16). Catalysed by acetyl-CoA acyltransferase: Echvi_1071.
3,22-Dioxochol-4-en-24-oyl-CoA <=> 3-Oxopregnene-20-carboxyl-CoA. 3,22-Dioxochol-4-en-24-oyl-CoA + CoA <=> 3-Oxopregnene-20-carboxyl-CoA + Acetyl-CoA (R13471, EC 2.3.1.16). Catalysed by acetyl-CoA acyltransferase: Echvi_1071.
3-[(3aS,4S,5R,7aS)-5-Hydroxy-7a-methyl-1-oxooctahydro-1H-inden-4-yl]-3-oxopropanoyl-CoA <=> (3aS,4S,5R,7aS)-5-Hydroxy-7a-methyl-1-oxooctahydro-1H-indene-4-carboxyl-CoA + Acetyl-CoA. 3-[(3aS,4S,5R,7aS)-5-Hydroxy-7a-methyl-1-oxooctahydro-1H-inden-4-yl]-3-oxopropanoyl-CoA + CoA <=> (3aS,4S,5R,7aS)-5-Hydroxy-7a-methyl-1-oxooctahydro-1H-indene-4-carboxyl-CoA + Acetyl-CoA (R13479, EC 2.3.1.16). Catalysed by acetyl-CoA acyltransferase: Echvi_1071.
9-Carboxy-6-methyl-3,7-dioxononanoyl-CoA <=> 7-Carboxy-4-methyl-5-oxoheptanoyl-CoA. 9-Carboxy-6-methyl-3,7-dioxononanoyl-CoA + CoA <=> 7-Carboxy-4-methyl-5-oxoheptanoyl-CoA + Acetyl-CoA (R13483, EC 2.3.1.16). Catalysed by acetyl-CoA acyltransferase: Echvi_1071.

Other genes on the map:
Echvi_4006: 5-keto 4-deoxyuronate isomerase [K01815; EC 5.3.1.17]
Echvi_1461: ferredoxin [K04755]
Echvi_4682: ferredoxin [K04755]

Name of this pathway: Microbial metabolism in diverse environments - Echinicola vietnamensis
KEGG pathway evi01120

Modules complete in this genome:
Formaldehyde assimilation, ribulose monophosphate pathway (M00345)
Pentose phosphate pathway (Pentose phosphate cycle) (M00004)
Pentose phosphate pathway, oxidative phase, glucose-6P => ribulose-5P (M00006)
Pentose phosphate pathway, non-oxidative phase, fructose-6P => ribose-5P (M00007)
Galacturonate degradation, bacteria, galacturonate => pyruvate + glyceraldehyde-3P (M00631)
CAM (Crassulacean acid metabolism), dark (M00168)
